One subsystem of Path2Models BMID000000141597, a genome-scale metabolic model of Streptococcus parauberis (strain KCTC 11537): 8 reactions and 11 genes.
The model assigns no subsystems; reactions are grouped by the KEGG pathway of their KEGG reaction, so a group may be only a fragment of its pathway. Arrows are two-way because the pipeline did not curate directions.

reaction | equation | compartment | EC | gene rule | PMID
L-cysteine:[ThiI] sulfurtransferase | L-cysteine zwitterion + [Enzyme]-cysteine <=> L-alanine zwitterion + [Enzyme]-S-sulfanylcysteine | intracellular | 2.8.1.7 | STP_0552 or STP_0661 or STP_1411 | -
R07461 | [Enzyme]-S-sulfanylcysteine + C15813 <=> C15814 | intracellular | - | STP_0553 | -
ATP:4-methyl-5-(2-hydroxyethyl)-thiazole 2-phosphotransferase | H(+) + ADP + 4-methyl-5-(2-phosphonatooxyethyl)thiazole(2-) <=> ATP + 5-(2-hydroxyethyl)-4-methylthiazole | intracellular | 2.7.1.50 | STP_1066 or MetaCyc_GHCN_1104_MONOMER | -
ATP:4-amino-2-methyl-5-phosphomethylpyrimidine phosphotransferase | 2-Methyl-4-amino-5-hydroxymethylpyrimidine diphosphate + ADP <=> ATP + 4-amino-2-methyl-5-phosphonatomethylpyrimidine(2-) | intracellular | 2.7.4.7 | STP_1067 or MetaCyc_GHCN_1105_MONOMER or MetaCyc_GHCN_1496_MONOMER | -
ATP:4-amino-5-hydroxymethyl-2-methylpyrimidine 5-phosphotransferase | H(+) + ADP + 4-amino-2-methyl-5-phosphonatomethylpyrimidine(2-) <=> ATP + 4-amino-5-hydroxymethyl-2-methylpyrimidine | intracellular | 2.7.1.49 | STP_1067 or MetaCyc_GHCN_1105_MONOMER | -
2-methyl-4-amino-5-hydroxymethylpyrimidine-diphosphate:4-methyl-5-(2-phosphoethyl)-thiazole 2-methyl-4-aminopyridine-5-methenyltransferase | H(+) + 2-Methyl-4-amino-5-hydroxymethylpyrimidine diphosphate + 4-methyl-5-(2-phosphonatooxyethyl)thiazole(2-) <=> diphosphate(3-) + thiamine(1+) monophosphate(2-) | intracellular | 2.5.1.3 | STP_1065 or MetaCyc_GHCN_1103_MONOMER | -
ATP:thiamin-phosphate phosphotransferase | ATP + thiamine(1+) monophosphate(2-) <=> ADP + Thiamine diphosphate | intracellular | 2.7.4.16 | - | -
1-Deoxy-D-xylulose-5-phosphate pyruvate-lyase (carboxylating) | H(+) + pyruvate + D-glyceraldehyde 3-phosphate <=> CO(2) + 1-deoxy-D-xylulose 5-phosphate(2-) | intracellular | 2.2.1.7 | - | -

Genes: STP_0553, STP_0552, STP_0661, STP_1411, STP_1066, MetaCyc_GHCN_1104_MONOMER, STP_1067, MetaCyc_GHCN_1105_MONOMER, MetaCyc_GHCN_1496_MONOMER, STP_1065, MetaCyc_GHCN_1103_MONOMER

Subsystem: Thiamine metabolism